Path2Models BMID000000142706: D-Glutamine and D-glutamate metabolism
Organism: Lactococcus lactis subsp. lactis (strain CV56)
5 reactions and 5 genes.
The model assigns no subsystems; reactions are grouped by the KEGG pathway of their KEGG reaction, so a group may be only a fragment of its pathway. Arrows are two-way because the pipeline did not curate directions.

reaction | equation | compartment | EC | gene rule | PMID
MNXR5205_i: UDP-N-acetylmuramoyl-L-alanine:D-glutamate ligase(ADP-forming) | H(+) + ADP + phosphate + UDP-N-acetylmuramoyl-L-alanyl-D-glutamate(4-) <=> UDP-N-acetylmuramoyl-L-alaninate(3-) + ATP + D-glutamate | intracellular | 6.3.2.9 | CVCAS_1497 | -
MNXR55986_i: UDP-N-acetylmuramate:L-alanine ligase (ADP-forming) | H(+) + UDP-N-acetylmuramoyl-L-alaninate(3-) + ADP + phosphate <=> ATP + L-alanine zwitterion + UDP-N-acetyl-alpha-D-muramate | intracellular | 6.3.2.8 | CVCAS_2027 | -
MNXR32746_i: L-Glutamine amidohydrolase | H2O + L-glutamine zwitterion <=> NH4(+) + L-glutamate | intracellular | 1.4.1.13, 1.4.7.1, 3.5.1.2, 3.5.1.38, 4.3.3.6, 6.3.5.4, 6.3.5.5 | CVCAS_2246 | -
MNXR32818_i: L-glutamate:NAD+ oxidoreductase (deaminating) | H2O + NAD(+) + L-glutamate <=> H(+) + NADH(2-) + NH4(+) + 2-oxoglutarate | intracellular | 1.4.1.2, 1.4.1.3, 1.4.1.4 | CVCAS_1251 or CVCAS_1252 | -
MNXR33333_i: L-Glutamate:NADP+ oxidoreductase (deaminating) | H2O + NADP(+) + L-glutamate <=> H(+) + NH4(+) + 2-oxoglutarate + NADPH | intracellular | 1.4.1.13, 1.4.1.2, 1.4.1.3, 1.4.1.4 | CVCAS_1251 or CVCAS_1252 | -

Genes: CVCAS_2027, CVCAS_1497, CVCAS_2246, CVCAS_1251, CVCAS_1252